# Metabolic pathways - Clostridium cadaveris (part 2 of 5)
KEGG pathway ccaa01100
Organism: Clostridium cadaveris (Prokaryotes > Bacteria > Clostridia > Clostridium)
Genes are placed on KEGG's reference pathway by orthology. The organism may not use every step.

Cobalamin biosynthesis, anaerobic, uroporphyrinogen III => sirohydrochlorin => cobyrinate a,c-diamide (module M00924, partly present):
9. Cobalt-precorrin 6 <=> Cobalt-dihydro-precorrin 6. Cobalt-precorrin 6 + NADH + H+ <=> Cobalt-dihydro-precorrin 6 + NAD+ (R05812, EC 1.3.1.106). Catalysed by precorrin-6A/cobalt-precorrin-6A reductase: cobK (KQH81_00750).
10. Cobalt-dihydro-precorrin 6 <=> Cobalt-precorrin 7. Cobalt-dihydro-precorrin 6 + S-Adenosyl-L-methionine <=> Cobalt-precorrin 7 + S-Adenosyl-L-homocysteine + CO2 (R07774, EC 2.1.1.196). Catalysed by precorrin-6B C5,15-methyltransferase / cobalt-precorrin-6B C5,C15-methyltransferase: cbiE (KQH81_00760).
11. Cobalt-precorrin 7 <=> Cobalt-precorrin 8. Cobalt-precorrin 7 + S-Adenosyl-L-methionine <=> Cobalt-precorrin 8 + S-Adenosyl-L-homocysteine (R07775, EC 2.1.1.289). Catalysed by precorrin-6B C5,15-methyltransferase / cobalt-precorrin-6B C5,C15-methyltransferase: cbiE.
12. Cobalt-precorrin 8 <=> Cobyrinate (R05814, EC 5.4.99.60). Catalysed by precorrin-8X/cobalt-precorrin-8 methylmutase: KQH81_00785.
13. Cobyrinate <=> Cob(II)yrinate a,c diamide. Cobyrinate + 2 L-Glutamine + 2 ATP + 2 H2O <=> Cob(II)yrinate a,c diamide + 2 L-Glutamate + 2 ADP + 2 Orthophosphate (R05815, EC 6.3.5.11). Catalysed by cobyrinic acid a,c-diamide synthase: KQH81_00765.

Reductive pentose phosphate cycle (Calvin cycle) (module M00165, partly present):
1. CO2 + D-Ribulose 1,5-bisphosphate <=> 3-Phospho-D-glycerate. Reaction R00024. No gene is listed for this step.
2. 3-Phospho-D-glycerate <=> 3-Phospho-D-glyceroyl phosphate. Reaction R01512 (KQH81_04810), as in step 7 of module M00001.
3. 3-Phospho-D-glyceroyl phosphate <=> D-Glyceraldehyde 3-phosphate. Reaction R01061 (gap), as in step 6 of module M00001.
4. D-Glyceraldehyde 3-phosphate <=> Glycerone phosphate. Reaction R01015 (tpiA), as in step 5 of module M00001.
5. D-Glyceraldehyde 3-phosphate + Glycerone phosphate <=> D-Fructose 1,6-bisphosphate. Reaction R01068 (fba), as in step 4 of module M00001.
6. D-Fructose 1,6-bisphosphate <=> D-Fructose 6-phosphate. D-Fructose 1,6-bisphosphate + H2O <=> D-Fructose 6-phosphate + Orthophosphate (R00762, EC 3.1.3.11). Catalysed by fructose-1,6-bisphosphatase III: KQH81_12085.
7. D-Fructose 6-phosphate + D-Glyceraldehyde 3-phosphate <=> D-Erythrose 4-phosphate + D-Xylulose 5-phosphate. Reaction R01067 (KQH81_02955, KQH81_02960, KQH81_04855, KQH81_04860, KQH81_10325, KQH81_10330), as in step 1 of module M00007.
8. D-Erythrose 4-phosphate + Glycerone phosphate <=> Sedoheptulose 1,7-bisphosphate. Sedoheptulose 1,7-bisphosphate <=> Glycerone phosphate + D-Erythrose 4-phosphate (R01829, EC 4.1.2.13). Catalysed by fructose-bisphosphate aldolase, class II: fba.
9. From the product of step 7: D-Erythrose 4-phosphate + D-Fructose 6-phosphate <=> Sedoheptulose 7-phosphate + D-Glyceraldehyde 3-phosphate. Reaction R08575 (fsa), as in step 2 of module M00007.
10. From the product of step 8: Sedoheptulose 1,7-bisphosphate <=> Sedoheptulose 7-phosphate. Reaction R01845. No gene is listed for this step.
11. Sedoheptulose 7-phosphate + D-Glyceraldehyde 3-phosphate <=> D-Ribose 5-phosphate + D-Xylulose 5-phosphate. Reaction R01641 (KQH81_02955, KQH81_02960, KQH81_04855, KQH81_04860, KQH81_10325, KQH81_10330), as in step 3 of module M00007.
12. D-Ribose 5-phosphate <=> D-Ribulose 5-phosphate. Reaction R01056 (rpiB), as in step 5 of module M00007.
13. From the product of step 11: D-Xylulose 5-phosphate <=> D-Ribulose 5-phosphate. Reaction R01529 (KQH81_07665), as in step 4 of module M00007.
14. D-Ribulose 5-phosphate <=> D-Ribulose 1,5-bisphosphate. Reaction R01523. No gene is listed for this step.

De novo purine biosynthesis, PRPP + glutamine => IMP (module M00048, partly present):
1. 5-Phospho-alpha-D-ribose 1-diphosphate + L-Glutamine <=> 5-Phosphoribosylamine. 5-Phosphoribosylamine + Diphosphate + L-Glutamate <=> L-Glutamine + 5-Phospho-alpha-D-ribose 1-diphosphate + H2O (R01072, EC 2.4.2.14). Catalysed by amidophosphoribosyltransferase: KQH81_09235.
2. 5-Phosphoribosylamine <=> 5'-Phosphoribosylglycinamide. ATP + 5-Phosphoribosylamine + Glycine <=> ADP + Orthophosphate + 5'-Phosphoribosylglycinamide (R04144, EC 6.3.4.13). Catalysed by phosphoribosylamine---glycine ligase: purD (KQH81_09215).
3. 5'-Phosphoribosylglycinamide <=> 5'-Phosphoribosyl-N-formylglycinamide. 10-Formyltetrahydrofolate + 5'-Phosphoribosylglycinamide <=> Tetrahydrofolate + 5'-Phosphoribosyl-N-formylglycinamide (R04325, EC 2.1.2.2). Catalysed by phosphoribosylglycinamide formyltransferase 1: purN (KQH81_09225).
4. 5'-Phosphoribosyl-N-formylglycinamide <=> 2-(Formamido)-N1-(5'-phosphoribosyl)acetamidine. ATP + 5'-Phosphoribosyl-N-formylglycinamide + L-Glutamine + H2O <=> ADP + Orthophosphate + 2-(Formamido)-N1-(5'-phosphoribosyl)acetamidine + L-Glutamate (R04463, EC 6.3.5.3). Catalysed by phosphoribosylformylglycinamidine synthase: KQH81_09250.
5. 2-(Formamido)-N1-(5'-phosphoribosyl)acetamidine <=> Aminoimidazole ribotide. ATP + 2-(Formamido)-N1-(5'-phosphoribosyl)acetamidine <=> ADP + Orthophosphate + Aminoimidazole ribotide (R04208, EC 6.3.3.1). Catalysed by phosphoribosylformylglycinamidine cyclo-ligase: purM (KQH81_09230).
6. Aminoimidazole ribotide <=> 5-Carboxyamino-1-(5-phospho-D-ribosyl)imidazole. Reaction R07404. No gene is listed for this step.
7. 5-Carboxyamino-1-(5-phospho-D-ribosyl)imidazole <=> 1-(5-Phospho-D-ribosyl)-5-amino-4-imidazolecarboxylate (R07405, EC 5.4.99.18). Catalysed by 5-(carboxyamino)imidazole ribonucleotide mutase: purE (KQH81_09245).
8. 1-(5-Phospho-D-ribosyl)-5-amino-4-imidazolecarboxylate <=> 1-(5'-Phosphoribosyl)-5-amino-4-(N-succinocarboxamide)-imidazole. ATP + 1-(5-Phospho-D-ribosyl)-5-amino-4-imidazolecarboxylate + L-Aspartate <=> ADP + Orthophosphate + 1-(5'-Phosphoribosyl)-5-amino-4-(N-succinocarboxamide)-imidazole (R04591, EC 6.3.2.6). Catalysed by phosphoribosylaminoimidazole-succinocarboxamide synthase: KQH81_09240.
9. 1-(5'-Phosphoribosyl)-5-amino-4-(N-succinocarboxamide)-imidazole <=> 1-(5'-Phosphoribosyl)-5-amino-4-imidazolecarboxamide. 1-(5'-Phosphoribosyl)-5-amino-4-(N-succinocarboxamide)-imidazole <=> Fumarate + 1-(5'-Phosphoribosyl)-5-amino-4-imidazolecarboxamide (R04559, EC 4.3.2.2). Catalysed by adenylosuccinate lyase: KQH81_08265.
10. 1-(5'-Phosphoribosyl)-5-amino-4-imidazolecarboxamide <=> 1-(5'-Phosphoribosyl)-5-formamido-4-imidazolecarboxamide. 10-Formyltetrahydrofolate + 1-(5'-Phosphoribosyl)-5-amino-4-imidazolecarboxamide <=> Tetrahydrofolate + 1-(5'-Phosphoribosyl)-5-formamido-4-imidazolecarboxamide (R04560, EC 2.1.2.3). Catalysed by phosphoribosylaminoimidazolecarboxamide formyltransferase / IMP cyclohydrolase: purH (KQH81_09220).
11. 1-(5'-Phosphoribosyl)-5-formamido-4-imidazolecarboxamide <=> IMP. IMP + H2O <=> 1-(5'-Phosphoribosyl)-5-formamido-4-imidazolecarboxamide (R01127, EC 3.5.4.10). Catalysed by phosphoribosylaminoimidazolecarboxamide formyltransferase / IMP cyclohydrolase: purH.

Lysine biosynthesis, succinyl-DAP pathway, aspartate => lysine (module M00016, partly present):
1. L-Aspartate <=> 4-Phospho-L-aspartate. Reaction R00480 (dapG), as in step 1 of module M00526.
2. 4-Phospho-L-aspartate <=> L-Aspartate 4-semialdehyde. Reaction R02291 (asd), as in step 2 of module M00526.
3. L-Aspartate 4-semialdehyde <=> (2S,4S)-4-Hydroxy-2,3,4,5-tetrahydrodipicolinate. Reaction R10147 (dapA), as in step 3 of module M00526.
4. (2S,4S)-4-Hydroxy-2,3,4,5-tetrahydrodipicolinate <=> 2,3,4,5-Tetrahydrodipicolinate. Reaction R04198 (dapB), as in step 4 of module M00526. Alternatively: Reaction R04199 (dapB), as in step 4 of module M00526.
5. 2,3,4,5-Tetrahydrodipicolinate <=> N-Succinyl-2-L-amino-6-oxoheptanedioate. Succinyl-CoA + 2,3,4,5-Tetrahydrodipicolinate + H2O <=> CoA + N-Succinyl-2-L-amino-6-oxoheptanedioate (R04365, EC 2.3.1.117). Catalysed by 2,3,4,5-tetrahydropyridine-2,6-dicarboxylate N-succinyltransferase: dapD (KQH81_09070).
6. N-Succinyl-2-L-amino-6-oxoheptanedioate <=> N-Succinyl-LL-2,6-diaminoheptanedioate. Reaction R04475. No gene is listed for this step.
7. N-Succinyl-LL-2,6-diaminoheptanedioate <=> LL-2,6-Diaminoheptanedioate. N-Succinyl-LL-2,6-diaminoheptanedioate + H2O <=> Succinate + LL-2,6-Diaminoheptanedioate (R02734, EC 3.5.1.18). Catalysed by succinyl-diaminopimelate desuccinylase: pepV (KQH81_03915), pepV (KQH81_04175).
8. LL-2,6-Diaminoheptanedioate <=> meso-2,6-Diaminoheptanedioate (R02735, EC 5.1.1.7). Catalysed by diaminopimelate epimerase: dapF (KQH81_08585).
9. meso-2,6-Diaminoheptanedioate <=> L-Lysine. Reaction R00451 (KQH81_00255, lysA), as in step 7 of module M00526.

Riboflavin biosynthesis, plants and bacteria, GTP => riboflavin/FMN/FAD (module M00125, partly present):
1. GTP <=> 2,5-Diamino-6-(5-phospho-D-ribosylamino)pyrimidin-4(3H)-one. GTP + 4 H2O <=> Formate + 2,5-Diamino-6-(5-phospho-D-ribosylamino)pyrimidin-4(3H)-one + 2 Orthophosphate (R00425, EC 3.5.4.25). Catalysed by 3,4-dihydroxy 2-butanone 4-phosphate synthase / GTP cyclohydrolase II: KQH81_16255.
2. 2,5-Diamino-6-(5-phospho-D-ribosylamino)pyrimidin-4(3H)-one <=> 5-Amino-6-(5'-phosphoribosylamino)uracil. 2,5-Diamino-6-(5-phospho-D-ribosylamino)pyrimidin-4(3H)-one + H2O <=> 5-Amino-6-(5'-phosphoribosylamino)uracil + Ammonia (R03459, EC 3.5.4.26). Catalysed by diaminohydroxyphosphoribosylaminopyrimidine deaminase / 5-amino-6-(5-phosphoribosylamino)uracil reductase: ribD (KQH81_16245).
3. 5-Amino-6-(5'-phosphoribosylamino)uracil <=> 5-Amino-6-(5'-phospho-D-ribitylamino)uracil. 5-Amino-6-(5'-phospho-D-ribitylamino)uracil + NADP+ <=> 5-Amino-6-(5'-phosphoribosylamino)uracil + NADPH + H+ (R03458, EC 1.1.1.193). Catalysed by diaminohydroxyphosphoribosylaminopyrimidine deaminase / 5-amino-6-(5-phosphoribosylamino)uracil reductase: ribD.
4. 5-Amino-6-(5'-phospho-D-ribitylamino)uracil <=> 5-Amino-6-(1-D-ribitylamino)uracil. Reaction R07280. No gene is listed for this step.
5. New starting compound: D-Ribulose 5-phosphate <=> L-3,4-Dihydroxybutan-2-one 4-phosphate. D-Ribulose 5-phosphate <=> L-3,4-Dihydroxybutan-2-one 4-phosphate + Formate (R07281, EC 4.1.99.12). Catalysed by 3,4-dihydroxy 2-butanone 4-phosphate synthase / GTP cyclohydrolase II: KQH81_16255.
6. 5-Amino-6-(1-D-ribitylamino)uracil + L-3,4-Dihydroxybutan-2-one 4-phosphate <=> 6,7-Dimethyl-8-(D-ribityl)lumazine. 5-Amino-6-(1-D-ribitylamino)uracil + L-3,4-Dihydroxybutan-2-one 4-phosphate <=> 6,7-Dimethyl-8-(D-ribityl)lumazine + 2 H2O + Orthophosphate (R04457, EC 2.5.1.78). Catalysed by 6,7-dimethyl-8-ribityllumazine synthase: ribE (KQH81_16260).
7. 6,7-Dimethyl-8-(D-ribityl)lumazine <=> Riboflavin. 2 6,7-Dimethyl-8-(D-ribityl)lumazine <=> Riboflavin + 5-Amino-6-(1-D-ribitylamino)uracil (R00066, EC 2.5.1.9). Catalysed by riboflavin synthase: KQH81_16250.
8. Riboflavin <=> FMN. ATP + Riboflavin <=> ADP + FMN (R00549, EC 2.7.1.26). Catalysed by riboflavin kinase / FMN adenylyltransferase: KQH81_08190.
9. FMN <=> FAD. ATP + FMN <=> Diphosphate + FAD (R00161, EC 2.7.7.2). Catalysed by riboflavin kinase / FMN adenylyltransferase: KQH81_08190.

Cobalamin biosynthesis, aerobic, uroporphyrinogen III => precorrin 2 => cobyrinate a,c-diamide (module M00925, partly present):
1. Uroporphyrinogen III <=> Precorrin 2. Reaction R03194 (cobA), as in step 1 of module M00924.
2. Precorrin 2 <=> Precorrin 3A. S-Adenosyl-L-methionine + Precorrin 2 <=> S-Adenosyl-L-homocysteine + Precorrin 3A + H+ (R03948, EC 2.1.1.130). Catalysed by precorrin-2/cobalt-factor-2 C20-methyltransferase: cobI.
3. Precorrin 3A <=> Precorrin 3B. Reaction R05217. No gene is listed for this step.
4. Precorrin 3B <=> Precorrin 4. S-Adenosyl-L-methionine + Precorrin 3B <=> S-Adenosyl-L-homocysteine + Precorrin 4 (R05180, EC 2.1.1.131). Catalysed by precorrin-3B C17-methyltransferase / cobalt-factor III methyltransferase: cobJ.
5. Precorrin 4 <=> Precorrin 5. S-Adenosyl-L-methionine + Precorrin 4 <=> S-Adenosyl-L-homocysteine + Precorrin 5 (R05181, EC 2.1.1.133). Catalysed by precorrin-4/cobalt-precorrin-4 C11-methyltransferase: cobM.
6. Precorrin 5 <=> Precorrin 6X. Reaction R05219. No gene is listed for this step.
7. Precorrin 6X <=> Precorrin 6Y. Precorrin 6Y + NADP+ <=> Precorrin 6X + NADPH + H+ (R05150, EC 1.3.1.54). Catalysed by precorrin-6A/cobalt-precorrin-6A reductase: cobK.
8. Precorrin 6Y <=> Precorrin 8X. 2 S-Adenosyl-L-methionine + Precorrin 6Y <=> 2 S-Adenosyl-L-homocysteine + Precorrin 8X + CO2 (R05149, EC 2.1.1.132). Catalysed by precorrin-6B C5,15-methyltransferase / cobalt-precorrin-6B C5,C15-methyltransferase: cbiE.
9. Precorrin 8X <=> Hydrogenobyrinate (R05177, EC 5.4.99.61). Catalysed by precorrin-8X/cobalt-precorrin-8 methylmutase: KQH81_00785.
10. Hydrogenobyrinate <=> Hydrogenobyrinate a,c diamide. Hydrogenobyrinate + 2 L-Glutamine + 2 ATP + 2 H2O <=> Hydrogenobyrinate a,c diamide + 2 Orthophosphate + 2 L-Glutamate + 2 ADP (R05224, EC 6.3.5.9). Catalysed by cobyrinic acid a,c-diamide synthase: KQH81_00765.
11. Hydrogenobyrinate a,c diamide <=> Cob(II)yrinate a,c diamide. Reaction R05227. No gene is listed for this step.

C5 isoprenoid biosynthesis, non-mevalonate pathway (module M00096, partly present):
1. D-Glyceraldehyde 3-phosphate + Pyruvate <=> 1-Deoxy-D-xylulose 5-phosphate. Pyruvate + D-Glyceraldehyde 3-phosphate <=> 1-Deoxy-D-xylulose 5-phosphate + CO2 (R05636, EC 2.2.1.7). Catalysed by 1-deoxy-D-xylulose-5-phosphate synthase: dxs (KQH81_08450).
2. 1-Deoxy-D-xylulose 5-phosphate <=> 2-C-Methyl-D-erythritol 4-phosphate. 2-C-Methyl-D-erythritol 4-phosphate + NADP+ <=> 1-Deoxy-D-xylulose 5-phosphate + NADPH + H+ (R05688, EC 1.1.1.267). Catalysed by 1-deoxy-D-xylulose-5-phosphate reductoisomerase: dxr (KQH81_08135).
3. 2-C-Methyl-D-erythritol 4-phosphate <=> 4-(Cytidine 5'-diphospho)-2-C-methyl-D-erythritol. 2-C-Methyl-D-erythritol 4-phosphate + CTP <=> 4-(Cytidine 5'-diphospho)-2-C-methyl-D-erythritol + Diphosphate (R05633, EC 2.7.7.60). Catalysed by 2-C-methyl-D-erythritol 4-phosphate cytidylyltransferase: ispD (KQH81_15680).
4. 4-(Cytidine 5'-diphospho)-2-C-methyl-D-erythritol <=> 2-Phospho-4-(cytidine 5'-diphospho)-2-C-methyl-D-erythritol. 4-(Cytidine 5'-diphospho)-2-C-methyl-D-erythritol + ATP <=> 2-Phospho-4-(cytidine 5'-diphospho)-2-C-methyl-D-erythritol + ADP (R05634, EC 2.7.1.148). Catalysed by 4-diphosphocytidyl-2-C-methyl-D-erythritol kinase: KQH81_13515.
5. 2-Phospho-4-(cytidine 5'-diphospho)-2-C-methyl-D-erythritol <=> 2-C-Methyl-D-erythritol 2,4-cyclodiphosphate. 2-Phospho-4-(cytidine 5'-diphospho)-2-C-methyl-D-erythritol <=> 2-C-Methyl-D-erythritol 2,4-cyclodiphosphate + CMP (R05637, EC 4.6.1.12). Catalysed by 2-C-methyl-D-erythritol 2,4-cyclodiphosphate synthase: ispF (KQH81_14725).
6. 2-C-Methyl-D-erythritol 2,4-cyclodiphosphate <=> 1-Hydroxy-2-methyl-2-butenyl 4-diphosphate. 2-C-Methyl-D-erythritol 2,4-cyclodiphosphate + 2 Reduced ferredoxin <=> 1-Hydroxy-2-methyl-2-butenyl 4-diphosphate + H2O + 2 Oxidized ferredoxin (R08689, EC 1.17.7.1). Catalysed by (E)-4-hydroxy-3-methylbut-2-enyl-diphosphate synthase: ispG (KQH81_08145). Alternatively: 1-Hydroxy-2-methyl-2-butenyl 4-diphosphate + H2O + Oxidized flavodoxin <=> 2-C-Methyl-D-erythritol 2,4-cyclodiphosphate + Reduced flavodoxin (R10859, EC 1.17.7.3). Catalysed by (E)-4-hydroxy-3-methylbut-2-enyl-diphosphate synthase: ispG.
7. 1-Hydroxy-2-methyl-2-butenyl 4-diphosphate <=> Isopentenyl diphosphate. Reaction R05884. No gene is listed for this step.
8. Isopentenyl diphosphate <=> Dimethylallyl diphosphate. Reaction R01123. No gene is listed for this step.

Siroheme biosynthesis, glutamyl-tRNA => siroheme (module M00846, partly present):
1. L-Glutamyl-tRNA(Glu) <=> (S)-4-Amino-5-oxopentanoate. L-Glutamyl-tRNA(Glu) + NADPH + H+ <=> (S)-4-Amino-5-oxopentanoate + tRNA(Glu) + NADP+ (R04109, EC 1.2.1.70). Catalysed by glutamyl-tRNA reductase: hemA (KQH81_13725).
2. (S)-4-Amino-5-oxopentanoate <=> 5-Aminolevulinate. 5-Aminolevulinate <=> (S)-4-Amino-5-oxopentanoate (R02272, EC 5.4.3.8). Catalysed by glutamate-1-semialdehyde 2,1-aminomutase: hemL (KQH81_13695).
3. 5-Aminolevulinate <=> Porphobilinogen. 2 5-Aminolevulinate <=> Porphobilinogen + 2 H2O (R00036, EC 4.2.1.24). Catalysed by porphobilinogen synthase: hemB (KQH81_13700).
4. Porphobilinogen <=> Hydroxymethylbilane. 4 Porphobilinogen + H2O <=> Hydroxymethylbilane + 4 Ammonia (R00084, EC 2.5.1.61). Catalysed by hydroxymethylbilane synthase: hemC (KQH81_13710).
5. Hydroxymethylbilane <=> Uroporphyrinogen III. Hydroxymethylbilane <=> Uroporphyrinogen III + H2O (R03165, EC 4.2.1.75). Catalysed by uroporphyrinogen III methyltransferase / synthase: cobA.
6. Uroporphyrinogen III <=> Precorrin 2. Reaction R03194 (cobA), as in step 1 of module M00924.
7. Precorrin 2 <=> Sirohydrochlorin. Reaction R03947 (KQH81_13715), as in step 2 of module M00924.
8. Sirohydrochlorin <=> Siroheme. Reaction R02864. No gene is listed for this step.

Shikimate pathway, phosphoenolpyruvate + erythrose-4P => chorismate (module M00022, partly present):
1. Phosphoenolpyruvate + D-Erythrose 4-phosphate <=> 2-Dehydro-3-deoxy-D-arabino-heptonate 7-phosphate. Phosphoenolpyruvate + D-Erythrose 4-phosphate + H2O <=> 2-Dehydro-3-deoxy-D-arabino-heptonate 7-phosphate + Orthophosphate (R01826, EC 2.5.1.54). Catalysed by 3-deoxy-7-phosphoheptulonate synthase: aroF (KQH81_09825).
2. 2-Dehydro-3-deoxy-D-arabino-heptonate 7-phosphate <=> 3-Dehydroquinate. 2-Dehydro-3-deoxy-D-arabino-heptonate 7-phosphate <=> 3-Dehydroquinate + Orthophosphate (R03083, EC 4.2.3.4). Catalysed by 3-dehydroquinate synthase: aroB (KQH81_09820).
3. 3-Dehydroquinate <=> 3-Dehydroshikimate. 3-Dehydroquinate <=> 3-Dehydroshikimate + H2O (R03084, EC 4.2.1.10). Catalysed by 3-dehydroquinate dehydratase I: aroD (KQH81_14560).
4. 3-Dehydroshikimate <=> Shikimate. Reaction R02413. No gene is listed for this step.
5. Shikimate <=> Shikimate 3-phosphate. ATP + Shikimate <=> ADP + Shikimate 3-phosphate (R02412, EC 2.7.1.71). Catalysed by shikimate kinase: KQH81_09795.
6. Shikimate 3-phosphate <=> 5-O-(1-Carboxyvinyl)-3-phosphoshikimate. Phosphoenolpyruvate + Shikimate 3-phosphate <=> Orthophosphate + 5-O-(1-Carboxyvinyl)-3-phosphoshikimate (R03460, EC 2.5.1.19). Catalysed by 3-phosphoshikimate 1-carboxyvinyltransferase: aroA (KQH81_09815).
7. 5-O-(1-Carboxyvinyl)-3-phosphoshikimate <=> Chorismate. 5-O-(1-Carboxyvinyl)-3-phosphoshikimate <=> Chorismate + Orthophosphate (R01714, EC 4.2.3.5). Catalysed by chorismate synthase: aroC (KQH81_09810).

De novo pyrimidine biosynthesis, glutamine (+ PRPP) => UMP (module M00051, partly present):
1. L-Glutamine <=> Carbamoyl phosphate. 2 ATP + L-Glutamine + HCO3- + H2O <=> 2 ADP + Orthophosphate + L-Glutamate + Carbamoyl phosphate (R00575, EC 6.3.5.5). Catalysed by carbamoyl-phosphate synthase large subunit: carB (KQH81_16475); carbamoyl-phosphate synthase small subunit: KQH81_16480.
2. Carbamoyl phosphate <=> N-Carbamoyl-L-aspartate. Carbamoyl phosphate + L-Aspartate <=> Orthophosphate + N-Carbamoyl-L-aspartate (R01397, EC 2.1.3.2). Catalysed by aspartate carbamoyltransferase catalytic subunit: pyrB (KQH81_06330).
3. N-Carbamoyl-L-aspartate <=> (S)-Dihydroorotate. (S)-Dihydroorotate + H2O <=> N-Carbamoyl-L-aspartate (R01993, EC 3.5.2.3). Catalysed by dihydroorotase: KQH81_16355.
4. (S)-Dihydroorotate <=> Orotate. (S)-Dihydroorotate + NAD+ <=> Orotate + H+ + NADH (R01869, EC 1.3.1.14). Catalysed by dihydroorotate dehydrogenase electron transfer subunit: KQH81_16350; dihydroorotate dehydrogenase (NAD+) catalytic subunit: KQH81_16345.
5. Orotate + 5-Phospho-alpha-D-ribose 1-diphosphate <=> Orotidine 5'-phosphate. Orotidine 5'-phosphate + Diphosphate <=> Orotate + 5-Phospho-alpha-D-ribose 1-diphosphate (R01870, EC 2.4.2.10). Catalysed by orotate phosphoribosyltransferase: pyrE (KQH81_06345).
6. Orotidine 5'-phosphate <=> UMP. Orotidine 5'-phosphate <=> UMP + CO2 (R00965, EC 4.1.1.23). Catalysed by orotidine-5'-phosphate decarboxylase: pyrF (KQH81_06340).

Pimeloyl-ACP biosynthesis, BioC-BioH pathway, malonyl-ACP => pimeloyl-ACP (module M00572, partly present):
1. Malonyl-[acyl-carrier protein] <=> Malonyl-[acp] methyl ester. Reaction R09543. No gene is listed for this step.
2. Malonyl-[acp] methyl ester <=> 3-Ketoglutaryl-[acp] methyl ester. Malonyl-[acp] methyl ester + Malonyl-[acyl-carrier protein] <=> 3-Ketoglutaryl-[acp] methyl ester + CO2 + Acyl-carrier protein (R10115, EC 2.3.1.179). Catalysed by 3-oxoacyl-[acyl-carrier-protein] synthase II: fabF.
3. 3-Ketoglutaryl-[acp] methyl ester <=> 3-Hydroxyglutaryl-[acp] methyl ester. 3-Ketoglutaryl-[acp] methyl ester + NADPH + H+ <=> 3-Hydroxyglutaryl-[acp] methyl ester + NADP+ (R10116, EC 1.1.1.100). Catalysed by 3-oxoacyl-[acyl-carrier protein] reductase: fabG, KQH81_09150, KQH81_09510.
4. 3-Hydroxyglutaryl-[acp] methyl ester <=> Enoylglutaryl-[acp] methyl ester. 3-Hydroxyglutaryl-[acp] methyl ester <=> Enoylglutaryl-[acp] methyl ester + H2O (R10117, EC 4.2.1.59). Catalysed by 3-hydroxyacyl-[acyl-carrier-protein] dehydratase: fabZ.
5. Enoylglutaryl-[acp] methyl ester <=> Glutaryl-[acp] methyl ester. Reaction R10118. No gene is listed for this step.
6. Glutaryl-[acp] methyl ester <=> 3-Ketopimeloyl-[acp] methyl ester. Glutaryl-[acp] methyl ester + Malonyl-[acyl-carrier protein] <=> 3-Ketopimeloyl-[acp] methyl ester + CO2 + Acyl-carrier protein (R10119, EC 2.3.1.179). Catalysed by 3-oxoacyl-[acyl-carrier-protein] synthase II: fabF.
7. 3-Ketopimeloyl-[acp] methyl ester <=> 3-Hydroxypimeloyl-[acp] methyl ester. 3-Ketopimeloyl-[acp] methyl ester + NADPH + H+ <=> 3-Hydroxypimeloyl-[acp] methyl ester + NADP+ (R10120, EC 1.1.1.100). Catalysed by 3-oxoacyl-[acyl-carrier protein] reductase: fabG, KQH81_09150, KQH81_09510.
8. 3-Hydroxypimeloyl-[acp] methyl ester <=> Enoylpimeloyl-[acp] methyl ester. 3-Hydroxypimeloyl-[acp] methyl ester <=> Enoylpimeloyl-[acp] methyl ester + H2O (R10121, EC 4.2.1.59). Catalysed by 3-hydroxyacyl-[acyl-carrier-protein] dehydratase: fabZ.
9. Enoylpimeloyl-[acp] methyl ester <=> Pimeloyl-[acyl-carrier protein] methyl ester. Reaction R10122. No gene is listed for this step.
10. Pimeloyl-[acyl-carrier protein] methyl ester <=> Pimeloyl-[acyl-carrier protein]. Reaction R09725. No gene is listed for this step.

Thiamine biosynthesis, prokaryotes, AIR (+ DXP/tyrosine) => TMP/TPP (module M00127, partly present):
1. Sulfur-carrier protein <=> Adenylyl-[sulfur-carrier protein]. Reaction R07459. No gene is listed for this step.
2. Adenylyl-[sulfur-carrier protein] <=> Thiocarboxy-[sulfur-carrier protein]. [Enzyme]-S-sulfanylcysteine + Adenylyl-[sulfur-carrier protein] + Reduced acceptor <=> AMP + Thiocarboxy-[sulfur-carrier protein] + [Enzyme]-cysteine + Acceptor (R07461, EC 2.8.1.4). Catalysed by tRNA uracil 4-sulfurtransferase: thiI (KQH81_11870).
3. New starting compound: L-Tyrosine <=> Iminoglycine. L-Tyrosine + S-Adenosyl-L-methionine + Reduced acceptor <=> Iminoglycine + 4-Cresol + 5'-Deoxyadenosine + L-Methionine + Acceptor (R10246, EC 4.1.99.19). Catalysed by 2-iminoacetate synthase: hydG (KQH81_01205).
4. 1-Deoxy-D-xylulose 5-phosphate + Iminoglycine + Thiocarboxy-[sulfur-carrier protein] <=> 2-[(2R,5Z)-2-Carboxy-4-methylthiazol-5(2H)-ylidene]ethyl phosphate. Reaction R10247. No gene is listed for this step.
5. 2-[(2R,5Z)-2-Carboxy-4-methylthiazol-5(2H)-ylidene]ethyl phosphate <=> 2-(2-Carboxy-4-methylthiazol-5-yl)ethyl phosphate. Reaction R09977. No gene is listed for this step.
6. New starting compound: Aminoimidazole ribotide <=> 4-Amino-2-methyl-5-(phosphooxymethyl)pyrimidine. Aminoimidazole ribotide + S-Adenosyl-L-methionine <=> 4-Amino-2-methyl-5-(phosphooxymethyl)pyrimidine + 5'-Deoxyadenosine + L-Methionine + Formate + CO (R03472, EC 4.1.99.17). Catalysed by phosphomethylpyrimidine synthase: thiC (KQH81_03740).
7. 4-Amino-2-methyl-5-(phosphooxymethyl)pyrimidine <=> 4-Amino-5-hydroxymethyl-2-methylpyrimidine diphosphate. Reaction R04509 (thiD), as in step 3 of module M00899.
8. 4-Amino-5-hydroxymethyl-2-methylpyrimidine diphosphate + 2-(2-Carboxy-4-methylthiazol-5-yl)ethyl phosphate <=> Thiamin monophosphate. 4-Amino-5-hydroxymethyl-2-methylpyrimidine diphosphate + 2-(2-Carboxy-4-methylthiazol-5-yl)ethyl phosphate <=> Thiamin monophosphate + Diphosphate + CO2 (R10712, EC 2.5.1.3). Catalysed by thiamine-phosphate pyrophosphorylase: thiE.
9. Thiamin monophosphate <=> Thiamin diphosphate. Reaction R00617. No gene is listed for this step.

Guanine ribonucleotide biosynthesis, IMP => GDP,GTP (module M00050, partly present):
1. IMP <=> Xanthosine 5'-phosphate. IMP + NAD+ + H2O <=> Xanthosine 5'-phosphate + NADH + H+ (R01130, EC 1.1.1.205). Catalysed by IMP dehydrogenase: guaB (KQH81_14025).
2. Xanthosine 5'-phosphate <=> GMP. ATP + Xanthosine 5'-phosphate + Ammonia <=> AMP + Diphosphate + GMP (R01230, EC 6.3.5.2). Catalysed by GMP synthase (glutamine-hydrolysing): guaA (KQH81_14020). Alternatively: ATP + Xanthosine 5'-phosphate + L-Glutamine + H2O <=> AMP + Diphosphate + GMP + L-Glutamate (R01231, EC 6.3.5.2). Catalysed by GMP synthase (glutamine-hydrolysing): guaA.
3. GMP <=> GDP. ATP + GMP <=> ADP + GDP (R00332, EC 2.7.4.8). Catalysed by guanylate kinase: gmk (KQH81_07605).
4. GDP <=> GTP. Reaction R00330. No gene is listed for this step.

Semi-phosphorylative Entner-Doudoroff pathway, gluconate => glycerate-3P (module M00308, partly present):
1. D-Gluconic acid <=> 2-Dehydro-3-deoxy-D-gluconate. Reaction R01538. No gene is listed for this step.
2. 2-Dehydro-3-deoxy-D-gluconate <=> 2-Dehydro-3-deoxy-6-phospho-D-gluconate. ATP + 2-Dehydro-3-deoxy-D-gluconate <=> ADP + 2-Dehydro-3-deoxy-6-phospho-D-gluconate (R01541, EC 2.7.1.45). Catalysed by 2-dehydro-3-deoxygluconokinase: KQH81_05320.
3. 2-Dehydro-3-deoxy-6-phospho-D-gluconate <=> D-Glyceraldehyde 3-phosphate + Pyruvate (R05605, EC 4.1.2.14). Catalysed by 2-dehydro-3-deoxyphosphogluconate aldolase / (4S)-4-hydroxy-2-oxoglutarate aldolase: eda (KQH81_05315).
4. D-Glyceraldehyde 3-phosphate <=> 3-Phospho-D-glyceroyl phosphate. Reaction R01061 (gap), as in step 6 of module M00001.
5. 3-Phospho-D-glyceroyl phosphate <=> 3-Phospho-D-glycerate. Reaction R01512 (KQH81_04810), as in step 7 of module M00001.

Pyrimidine deoxyribonucleotide biosynthesis, UDP => dTTP (module M00938, partly present):
1. UDP <=> dUDP. dUDP + Thioredoxin disulfide + H2O <=> Thioredoxin + UDP (R02018, EC 1.17.4.1). Catalysed by ribonucleoside-diphosphate reductase alpha chain: KQH81_09305.
2. dUDP <=> dUTP. Reaction R02331. No gene is listed for this step.
3. dUTP <=> dUMP. dUTP + H2O <=> dUMP + Diphosphate (R02100, EC 3.6.1.23). Catalysed by dUTP diphosphatase: KQH81_07085.
4. dUMP <=> dTMP. 5,10-Methylenetetrahydrofolate + dUMP + NADPH + H+ <=> Tetrahydrofolate + dTMP + NADP+ (R06613, EC 2.1.1.148). Catalysed by thymidylate synthase (FAD): thyX (KQH81_15660).
5. dTMP <=> dTDP. ATP + dTMP <=> ADP + dTDP (R02094, EC 2.7.4.9). Catalysed by dTMP kinase: tmk (KQH81_15770).
6. dTDP <=> dTTP. Reaction R02093. No gene is listed for this step.

Adenine ribonucleotide degradation, AMP => Urate (module M00958, partly present):
1. AMP <=> IMP. Reaction R00181. No gene is listed for this step.
2. IMP <=> Inosine. IMP + H2O <=> Inosine + Orthophosphate (R01126, EC 3.1.3.5). Catalysed by 5'/3'-nucleotidase: surE (KQH81_13605); 2',3'-cyclic-nucleotide 2'-phosphodiesterase / 3'-nucleotidase / 5'-nucleotidase: KQH81_12320.
3. From the substrate of step 1: AMP <=> Adenosine. AMP + H2O <=> Adenosine + Orthophosphate (R00183, EC 3.1.3.5). Catalysed by 5'/3'-nucleotidase: surE; 2',3'-cyclic-nucleotide 2'-phosphodiesterase / 3'-nucleotidase / 5'-nucleotidase: KQH81_12320.
4. Adenosine <=> Inosine. Adenosine + H2O <=> Inosine + Ammonia (R01560, EC 3.5.4.4). Catalysed by purine-nucleoside/S-methyl-5'-thioadenosine phosphorylase / adenosine deaminase: pgeF (KQH81_07505).
5. Inosine <=> Hypoxanthine. Inosine + Orthophosphate <=> Hypoxanthine + alpha-D-Ribose 1-phosphate (R01863, EC 2.4.2.1). Catalysed by purine-nucleoside phosphorylase: deoD (KQH81_14485); purine-nucleoside/S-methyl-5'-thioadenosine phosphorylase / adenosine deaminase: pgeF.
6. Hypoxanthine <=> Xanthine. Reaction R01768 or R01769. No gene is listed for this step.
7. Xanthine <=> Urate. Reaction R02103 or R02107. No gene is listed for this step.

Phenylalanine biosynthesis, chorismate => phenylpyruvate => phenylalanine (module M00024, partly present):
1. Chorismate <=> Prephenate (R01715, EC 5.4.99.5). Catalysed by chorismate mutase: KQH81_14555; chorismate mutase: KQH81_16225; chorismate mutase / prephenate dehydratase: KQH81_09805.
2. Prephenate <=> Phenylpyruvate. Prephenate <=> Phenylpyruvate + H2O + CO2 (R01373, EC 4.2.1.51). Catalysed by chorismate mutase / prephenate dehydratase: KQH81_09805.
3. Phenylpyruvate <=> L-Phenylalanine. L-Phenylalanine + 2-Oxoglutarate <=> Phenylpyruvate + L-Glutamate (R00694, EC 2.6.1.1). Catalysed by aspartate aminotransferase: KQH81_08325.

Tyrosine biosynthesis, chorismate => HPP => tyrosine (module M00025, partly present):
1. Chorismate <=> Prephenate. Reaction R01715 (KQH81_14555, KQH81_16225, KQH81_09805), as in step 1 of module M00024.
2. Prephenate <=> 3-(4-Hydroxyphenyl)pyruvate. Prephenate + NAD+ <=> 3-(4-Hydroxyphenyl)pyruvate + CO2 + NADH + H+ (R01728, EC 1.3.1.12). Catalysed by prephenate dehydrogenase: KQH81_06105.
3. 3-(4-Hydroxyphenyl)pyruvate <=> L-Tyrosine. L-Tyrosine + 2-Oxoglutarate <=> 3-(4-Hydroxyphenyl)pyruvate + L-Glutamate (R00734, EC 2.6.1.1). Catalysed by aspartate aminotransferase: KQH81_08325.

C10-C20 isoprenoid biosynthesis, bacteria (module M00364, partly present):
1. Dimethylallyl diphosphate + Isopentenyl diphosphate <=> Geranyl diphosphate. Dimethylallyl diphosphate + Isopentenyl diphosphate <=> Diphosphate + Geranyl diphosphate (R01658, EC 2.5.1.1). Catalysed by geranylgeranyl diphosphate synthase, type II: KQH81_08455.
2. Geranyl diphosphate + Isopentenyl diphosphate <=> trans,trans-Farnesyl diphosphate. Geranyl diphosphate + Isopentenyl diphosphate <=> Diphosphate + trans,trans-Farnesyl diphosphate (R02003, EC 2.5.1.10). Catalysed by geranylgeranyl diphosphate synthase, type II: KQH81_08455.
